Chloroalkane and chloroalkene degradation in Gardnerella vaginalis
Subsystem of 2702.181 (emmamglass/bacterialvaginosis_interactions), a genome-scale metabolic model of Gardnerella vaginalis. It holds 3 reactions and 3 genes.
The model file names no subsystems; reactions are grouped by the subsystem or pathway that their identifiers have in BiGG, VMH, KEGG or MetaCyc, so a group may be only a fragment of its pathway.
Gene identifiers with a prefix, such as mdv:C5Q96_04625, appear to be sequence matches in KEGG and can belong to other species.

1. Reduced Ferredoxin:Acetylene Oxidoreductase (Atp-Hydrolysing), EC 1.18.6.1
   Ethyne + H2O + ATP + H+ + Reducedferredoxin ⇌ Ethylene + ADP + Phosphate + Oxidizedferredoxin  (cytosol)
   Genes: mdv:C5Q96_04625 or tjr:TherJR_0688

2. cis-3-Chloro-2-propene-1-ol:NAD+ oxidoreductase, EC 1.1.1.1
   cis-3-Chloro-2-propene-1-ol + NAD ⇌ cis-3-Chloroallyl aldehyde + NADH + H+  (cytosol)
   Genes: gva:HMPREF0424_0254

3. rxn04782, EC 4.1.1.-
   3-Oxopropanoate + H+ ⇌ CO2 + Acetaldehyde  (cytosol)

Genes: mdv:C5Q96_04625, tjr:TherJR_0688, gva:HMPREF0424_0254